# Galactose metabolism - Arthrobacter sp. 24S4-2
KEGG pathway artz00052
Organism: Arthrobacter sp. 24S4-2 (Prokaryotes > Bacteria > Actinomycetota > Arthrobacter)
Derived from the reference map by orthology, which does not show that the pathway is active here.
Only part of this genome's gene assignments is listed here.
Class: Metabolism > Carbohydrate metabolism

## Galactose degradation, Leloir pathway, galactose => alpha-D-glucose-1P (module M00632, partly present)
1) D-Galactose <=> alpha-D-Galactose (R10619, EC 5.1.3.3). Catalysed by aldose 1-epimerase: FCN77_06770.
2) alpha-D-Galactose => alpha-D-Galactose 1-phosphate. Reaction R01092.
3) alpha-D-Galactose 1-phosphate + UDP-glucose <=> UDP-alpha-D-galactose + D-Glucose 1-phosphate. UDP-glucose + alpha-D-Galactose 1-phosphate <=> D-Glucose 1-phosphate + UDP-alpha-D-galactose (R00955, EC 2.7.7.12). Catalysed by UDPglucose--hexose-1-phosphate uridylyltransferase: galT (FCN77_06765).
4) UDP-alpha-D-galactose <=> UDP-glucose. UDP-glucose <=> UDP-alpha-D-galactose (R00291, EC 5.1.3.2). Catalysed by UDP-glucose 4-epimerase: galE (FCN77_18030).

## Further reactions
* D-Galactose <=> D-Tagatose (R13545, EC 5.3.1.4). Catalysed by L-arabinose isomerase: araA (FCN77_01145).
* Galactan => D-Galactose. Galactan + H2O <=> D-Galactose + Galactan (R01105, EC 3.2.1.23). Catalysed by beta-galactosidase: FCN77_05090.
* Sucrose => D-Glucose + D-Fructose. Sucrose + H2O <=> D-Fructose + D-Glucose (R00801, EC 3.2.1.10, 3.2.1.26). Catalysed by oligo-1,6-glucosidase: FCN77_05040; beta-fructofuranosidase: FCN77_02590.
* Raffinose => Melibiose. Raffinose + H2O <=> Melibiose + D-Fructose (R02410, EC 3.2.1.26). Catalysed by beta-fructofuranosidase: FCN77_02590.
* Stachyose => D-Gal alpha 1->6D-Gal alpha 1->6D-Glucose. Stachyose + H2O <=> D-Gal alpha 1->6D-Gal alpha 1->6D-Glucose + D-Fructose (R03635, EC 3.2.1.26). Catalysed by beta-fructofuranosidase: FCN77_02590.
* D-Glucose 1-phosphate <=> UDP-glucose. UTP + D-Glucose 1-phosphate <=> Diphosphate + UDP-glucose (R00289, EC 2.7.7.9). Catalysed by UTP--glucose-1-phosphate uridylyltransferase: galU (FCN77_18450), galU (FCN77_20265).

## Modules complete in this genome
* UDP-Galf biosynthesis, UDP-Glc => UDP-Galf (M01004)
